A KEGG organism pathway
Organism: Yersinia pestis Nepal516 (biovar Antiqua) (Prokaryotes > Bacteria > Enterobacteria > Yersinia)
Projected from a reference pathway through KEGG orthologs, so not all of it need apply to this organism.

## Genes
YPN_1206: RNAse III [K03685; EC 3.1.26.3]
YPN_3305: oligoribonuclease [K13288; EC 3.1.-.-]
YPN_2388: hypothetical protein [K07178; EC 2.7.11.1]

The pathway described above: Ribosome biogenesis in eukaryotes - Yersinia pestis Nepal516 (biovar Antiqua)
KEGG pathway ypn03008
Class: Genetic Information Processing > Translation
